One subsystem of AGORA2 Salmonella enterica subsp enterica serovar Paratyphi A str GZ9A00052, a genome-scale metabolic model of Salmonella enterica subsp enterica serovar Paratyphi A str GZ9A00052, version 2.01: 18 reactions and 18 genes.

1. L-aspartate oxidase, EC 1.4.3.16
   L-aspartate + H2O + O2 -> Hydrogen peroxide + Ammonium + Oxaloacetate  (cytosol)
   Genes: GZSPA_RS08005

2. L-aspartate oxidase, EC 1.4.3.16
   L-aspartate + Fumarate -> H+ + Iminoaspartate + Succinate  (cytosol)

3. quinolinate synthase, EC 4.1.99.-
   Dihydroxyacetone phosphate + Iminoaspartate -> 2 H2O + phosphate + quinolinate(2-)  (cytosol)
   Genes: 1072569.3.2053.peg

4. Nicotinate-Nucleotide Diphosphorylase (Carboxylating), EC 2.4.2.19
   2 H+ + 5-Phospho-alpha-D-ribose 1-diphosphate + quinolinate(2-) -> CO2 + Nicotinate D-ribonucleotide + Diphosphate  (cytosol)
   Genes: 1072569.3.100.peg

5. Nicotinate-Nucleotide Adenylyltransferase, EC 2.7.7.1, 2.7.7.18
   ATP + H+ + Nicotinate D-ribonucleotide -> Deamino-NAD+ + Diphosphate  (cytosol)
   Genes: 1072569.3.2154_4.peg

6. NAD synthase (nh3), EC 6.3.1.5, 6.3.5.1
   ATP + Deamino-NAD+ + Ammonium -> AMP + H+ + NAD+ + Diphosphate  (cytosol)
   Genes: 1072569.3.1563.peg

7. Nicotinate-nucleotide dimethylbenzimidazole phosphoribosyltransferase, EC 2.4.2.21
   5,6-Dimethylbenzimidazole + Nicotinate D-ribonucleotide -> N1-(5-Phospho-alpha-D-ribosyl)-5,6-dimethylbenzimidazole + H+ + Nicotinate  (cytosol)
   Genes: GZSPA_RS10600

8. NAPRTase, EC 2.4.2.11
   H+ + Nicotinate + 5-Phospho-alpha-D-ribose 1-diphosphate -> Nicotinate D-ribonucleotide + Diphosphate  (cytosol)
   Genes: GZSPA_RS14800

9. Nicotinate D-Ribonucleotide Phosphohydrolase, EC 3.1.3.-, 3.1.3.5
   H2O + Nicotinate D-ribonucleotide -> Nicotinate D-ribonucleoside + phosphate  (cytosol)
   Genes: GZSPA_RS26995 or GZSPA_RS16755

10. nucleotide phosphatase, EC 2.4.2.1
   H+ + Nicotinate + alpha-D-Ribose 1-phosphate <-> Nicotinate D-ribonucleoside + phosphate  (cytosol)
   Genes: GZSPA_RS26715

11. L-aspartate oxidase, EC 1.4.3.16
   L-aspartate + O2 -> Hydrogen peroxide + H+ + Iminoaspartate  (cytosol)
   Genes: 1072569.3.230.peg

12. NAD Kinase, EC 2.7.1.23
   ATP + NAD+ -> ADP + H+ + NADP+  (cytosol)
   Genes: GZSPA_RS18215

13. NAD kinase (dTTP), EC 2.7.1.23
   dTTP + NAD+ -> dTDP + H+ + NADP+  (cytosol)
   Genes: GZSPA_RS18215

14. nicotinamide-nucleotide adenylyltransferase, EC 2.7.7.1, 2.7.7.18
   ATP + H+ + NMN -> NAD+ + Diphosphate  (cytosol)
   Genes: GZSPA_RS26745

15. NMN phosphatase, EC 3.1.3.2
   ADP + H+ + NMN -> ATP + N-Ribosylnicotinamide  (cytosol)
   Genes: GZSPA_RS26745

16. Purine-Nucleoside Phosphorylase, EC 2.4.2.-, 2.4.2.1
   phosphate + N-Ribosylnicotinamide <-> H+ + Nicotinamide + alpha-D-Ribose 1-phosphate  (cytosol)
   Genes: GZSPA_RS26715 or GZSPA_RS23770

17. nicotinamidase, EC 3.5.1.19
   H2O + Nicotinamide -> Nicotinate + Ammonium  (cytosol)
   Genes: GZSPA_RS13690

18. NAD(P) transhydrogenase (B-specific), EC 1.6.1.1
   NAD+ + NADPH <-> NADH + NADP+  (cytosol)
   Genes: GZSPA_RS24900 or GZSPA_RS12900 or GZSPA_RS12895

Subsystem: NAD metabolism